ricinoleate biosynthesis in an organism or community that the file does not name
Subsystem of 378_genome (pavan-kumar-s/community_modelling), a genome-scale metabolic model of an organism or community that the file does not name. It holds 4 reactions.

reaction | equation | compartment | EC | gene rule | PMID
rxn05971_c0: CDP-choline:1,2-diacyl-sn-glycerol cholinephosphotransferase | CDPcholine + 1,2-Diacyl-sn-glycerol → H+ + CMP + Lecithin | cytosol | 2.7.8.2, 2.7.8.16 | - | -
rxn06652_c0: CDP-choline:1-alkyl-2-acetylglycerol cholinephosphotransferase | CDPcholine + 1-Alkyl-2-acetyl-sn-glycerol ⇌ H+ + CMP + 2-Acetyl-1-alkyl-sn-glycero-3-phosphocholine | cytosol | 2.7.8.2, 2.7.8.16 | - | -
rxn06812_c0: CMP-N-trimethyl-2-aminoethylphosphonate:1,2-diacylglycerol cholinephosphotransferase | CMP-2-trimethylaminoethylphosphonate + 1,2-Diacyl-sn-glycerol ⇌ H+ + CMP + Diacylglyceryl-2-trimethylaminoethylphosphonate | cytosol | 2.7.8.2, 2.7.8.16 | - | -
rxn07266_c0: rxn07266 | CDPcholine + 1-Alkyl-2-acylglycerol ⇌ H+ + CMP + 1-Radyl-2-acyl-sn-glycero-3-phosphocholine | cytosol | 2.7.8.2, 2.7.8.16 | - | -